160404.0 (lanl/friendlyNets): Citrate cycle (TCA cycle)
Organism: Anaerotignum lactatifermentans
6 reactions and 11 genes.
The model file names no subsystems; reactions are grouped by the subsystem or pathway that their identifiers have in BiGG, VMH, KEGG or MetaCyc, so a group may be only a fragment of its pathway.

reaction | equation | compartment | EC | gene rule | PMID
Pyruvate:carbon-dioxide ligase (ADP-forming) | ATP + Pyruvate + H2CO3 → Oxaloacetate + ADP + Phosphate + H+ | cytosol | 6.4.1.1 | SHK80495.1 | -
acetyl-CoA:oxaloacetate C-acetyltransferase (thioester-hydrolysing) | H2O + Acetyl-CoA + Oxaloacetate → CoA + H+ + Citrate | cytosol | 2.3.3.1, 2.3.3.16, 2.3.3.3 | SHL37303.1 | -
citrate hydro-lyase (cis-aconitate-forming) | Citrate ⇌ H2O + cis-Aconitate | cytosol | 4.2.1.3, 4.2.1.4 | SHL37262.1 | -
isocitrate hydro-lyase (cis-aconitate-forming) | Isocitrate ⇌ cis-Aconitate + H2O | cytosol | 4.2.1.3 | SHL37262.1 | -
(S)-malate hydro-lyase (fumarate-forming) | L-Malate ⇌ H2O + Fumarate | cytosol | 4.2.1.2 | SHJ90878.1 | -
2-oxoglutarate:ferredoxin oxidoreductase (decarboxylating) | CoA + 2-Oxoglutarate + 2 Oxidizedferredoxin → CO2 + H+ + Succinyl-CoA + 2 Reducedferredoxin | cytosol | 1.2.7.3 | SHL22917.1 or SHK60702.1 or SHL22988.1 or SHK60657.1 or SHL22880.1 or SHL22952.1 or SHK60743.1 | -